626937.26 (emmamglass/ProbioticsAndWomensHealth): Reactions with no subsystem
Organism: Christensenella minuta
107 reactions and 175 genes.
The model names genes by KEGG entries, such as tjr:TherJR_1765. These are probably homologs, not this organism's own genes.

- 2 GTP <-> 2 PPi + 2 H+ + cdiGMP in the cytosol. Pled (EC 2.7.7.65), encoded by tjr:TherJR_1765 or acp:A2cp1_3625 or ddf:DEFDS_0225 or ful:C4N20_05215 or gba:J421_2715 or ric:BA173_06285 or aro:B0909_06920 or mbu:Mbur_1899 or pbv:AR543_04770 or this:HZT40_16900 or afl:Aflv_1936 or din:Selin_2550 or bif:N288_06050 or scl:sce2847 or acp:A2cp1_0598 or pep:AQ505_20000 or rpod:E0E05_07375 or wsu:WS0344 or smd:Smed_0926 or rbs:RHODOSMS8_01342 or llu:AKJ09_09510 or ade:Adeh_0132 or kst:KSMBR1_1896 or dth:DICTH_1976 or csq:CSCA_1944 or sat:SYN_00875 or hmr:Hipma_0333 or mmaz:MmTuc01_3093.
- H2O + cdiGMP <-> 5'-Phosphoguanylyl(3'->5')guanosine + H+ in the cytosol. Phosphodiesterase (Misleading) (EC 3.1.4.52), encoded by kna:B0W47_00965 or gxy:GLX_04210 or ksc:CD178_02739 or kna:B0W47_00985 or lbq:CKQ53_14005.
- Monocarboxylic acid amide + H2O <-> Carboxylic acid + NH3 in the cytosol. Monocarboxylic acid amide amidohydrolase (EC 3.5.1.4), encoded by lagg:B0E33_10030 or vei:Veis_0353.
- Se-Adenosylselenohomocysteine + H2O <-> Selenohomocysteine + Adenosine in the cytosol. Se-Adenosylselenohomocysteine hydrolase (EC 3.3.1.1), encoded by cmiu:B1H56_04745.
- Glycodeoxycholate + H2O <-> Deoxycholate + Glycine in the cytosol. Glycodeoxycholate amidohydrolase (EC 3.5.1.24), encoded by cmiu:B1H56_09150.
- 0.5 L-Alanine + 0.25 L-Arginine + 0.5 L-Asparagine + 0.5 L-Aspartate + 0.05 L-Cysteine + 0.25 L-Glutamine + 0.5 L-Glutamate + 0.5 Glycine + 0.05 L-Histidine + 0.5 L-Isoleucine + 0.5 L-Leucine + 0.5 L-Lysine + 0.25 L-Methionine + 0.5 L-Phenylalanine + 0.25 L-Proline + 0.5 L-Serine + 0.5 L-Threonine + 0.05 L-Tryptophan + 0.25 L-Tyrosine + 0.5 L-Valine + H2O + 20 ATP -> Protein biosynthesis + 20 ADP + 20 Phosphate in the cytosol. Protein biosynthesis, no gene assigned.
- 0.4 Protein biosynthesis + 0.15 RNA transcription + 0.05 DNA replication + 0.05 Lipid + 0.2 Cell Wall polymer + 0.2 Cofactor Pool + 20 H2O + 20 ATP -> Biomass + 20 ADP + 20 Phosphate in the cytosol. Biomass Reaction, no gene assigned.
- Taurodeoxycholate + H2O <-> Taurine + Deoxycholate in the cytosol. Taurodeoxycholate amidohydrolase (EC 3.5.1.24), encoded by cmiu:B1H56_09150.
- Protein serine + Dolichyl phosphate D-mannose <-> Dolichyl phosphate + O-D-Mannosylprotein + H+ in the cytosol. Dolichyl-phosphate-D-mannose:protein O-D-mannosyltransferase (EC 2.4.1.109), encoded by cmiu:B1H56_03945.
- Cyanoglycoside + H2O <-> Cyanohydrin + D-Glucose in the cytosol. Cyanoglycoside glucohydrolase (EC 3.2.1.21), encoded by noa:BKM31_32915 or cmiu:B1H56_01230 or now:GBF35_11770 or fpsz:AMR72_08465 or mfol:DXT68_14260 or cmiu:B1H56_08870 or cmiu:B1H56_01210.
- D-Glucose + Galactose -> LACT + H2O in the cytosol. B-Galactosidase (EC 3.2.1.108, 3.2.1.23), encoded by bgd:bgla_1g01550.
- N-Acetylmuramoyl-Ala + H2O <-> N-Acetyl-D-muramoate + L-Alanine in the cytosol. N-Acetylmuramoyl-Ala amidohydrolase (EC 3.5.1.28), encoded by afs:AFR_42940 or cmiu:B1H56_06095 or micg:GJV80_20440 or cpo:COPRO5265_1143 or cmiu:B1H56_10370 or roc:HF520_02550 or scp:HMPREF0833_11374 or hli:HLI_21600 or cmiu:B1H56_00845 or cmiu:B1H56_01375 or emt:CPZ25_009740 or cmiu:B1H56_08665 or bmyo:BG05_815 or bcy:Bcer98_3449 or bcg:BCG9842_B5603 or cmiu:B1H56_09495 or dpm:FNV33_04275 or cmiu:B1H56_00065 or sth:STH1089.
- 2-Inosose -> D-2,3-Diketo 4-deoxy-epi-inositol + H2O in the cytosol. R05659, encoded by cman:A9D14_17265 or cmiu:B1H56_13265 or caa:Caka_0962 or cmiu:B1H56_01160 or bon:A361_16605.
- Citrate <-> Isocitrate in the cytosol. Aconitate Hydratase, Glyoxysome (EC 4.2.1.3), encoded by cmiu:B1H56_00375.
- 2-Dehydro-D-galactonate + NADP <-> 2,5-diketo-D-gluconate + NADPH + H+ in the cytosol. 2-dehydro-L-idonate:NADP+ 5-oxidoreductase (EC 1.1.1.274), encoded by ltr:EVS81_02320 or halr:EFA46_003105 or lhh:LBH_1697 or sbh:SBI_02740 or hbl:XJ32_05710 or cmiu:B1H56_10695.
- Adenylylselenate + ATP <-> 3'-Phosphoadenylylselenate + ADP + H+ in the cytosol. ATP:adenylylsulfate 3'-phosphotransferase (EC 2.7.1.25), encoded by gur:Gura_3828 or dvn:HQ394_03370 or rpe:RPE_1761 or siw:GH266_22315 or ctyk:CTK_C12920 or alus:STSP2_00020.
- 2 H+ + 2 Reducedferredoxin <-> 2 Oxidizedferredoxin + H2 in the cytosol. (FeFe)-hydrogenase (EC 1.12.7.2, 1.12.99.-), encoded by cbut:ATN24_01590 or dwd:DSCW_39420 or nth:Nther_0884 or cmiu:B1H56_01490 or ctc:CTC_02417.
- CO2 + H+ + Succinyl-CoA + Reducedferredoxin <-> CoA + 2-Oxoglutarate + Oxidizedferredoxin in the cytosol. 2-oxoglutarate synthase (EC 1.2.7.3), encoded by cmiu:B1H56_01330 or dbr:Deba_1953 or cmiu:B1H56_01345 or cmiu:B1H56_01340 or cmiu:B1H56_01335 or kzo:NCTC404_03096.
- 12 Reduced-ferredoxins + 40 H2O + 40 ATP + N2 <-> 12 Oxidized-ferredoxins + 40 ADP + 40 Phosphate + 2 NH3 + 26 H+ + 3 H2 in the cytosol. rxn41598_c (EC 1.18.6.2), no gene assigned.
- 8 ferredoxin (reduced) 2[4Fe-4S] + 32 H2O + 32 ATP + N2 <-> 8 ferredoxin (oxidized) 2[4Fe-4S] + 32 ADP + 32 Phosphate + 2 NH3 + 22 H+ + H2 in the cytosol. nitrogenase, no gene assigned.
- neryl cation <-> alpha-terpinyl cation + H2 in the cytosol. RXN-11281, no gene assigned.
- O2 + Phenylacetyl-CoA + H2 <-> 1,2-Dihydroxy-1,2-dihydrophenylacetyl-CoA in the cytosol. Phenylacetyl-CoA oxygenase/reductase, no gene assigned.
- 1,2-Dihydroxy-1,2-dihydrophenylacetyl-CoA + 2 H2O + CoA <-> Acetyl-CoA + H+ + (3S)-3-Hydroxyadipyl-CoA + H2 in the cytosol. 1,2-Dihydroxy-1,2-dihydrophenylacetyl-CoA Hydratase/Isomerase/Ketothiolase complex, no gene assigned.
- Acetyl-CoA + Carboxybiotin-carboxyl-carrier protein <-> Malonyl-CoA + Holo-[carboxylase] in the cytosol. Acetyl-Coa Carboxylase (Biotin-Dependent) (EC 6.4.1.2), encoded by cmiu:B1H56_00420 or cmiu:B1H56_00425.
- ATP + H2CO3 + Holo-[carboxylase] <-> Carboxybiotin-carboxyl-carrier protein + ADP + Phosphate + H+ in the cytosol. biotin carboxylase (EC 6.3.4.14), encoded by cmiu:B1H56_00415 or npl:FGF80_11240.
- 6 NADH + PPi + AMP + 7 Acetyl-CoA + 7 H+ + 6 FADH2 -> Myristic acid + 6 H2O + ATP + 6 NAD + 7 CoA + 6 FAD in the cytosol. Fatty acid oxidation (tetradecanoate), no gene assigned.
- 2-tetradecanoyl-sn-glycerol 3-phosphate + H2O <-> 2 H+ + Glycerol-3-phosphate + Myristic acid in the cytosol. Lysophospholipase L2 (2-acylglycerophosphotidate, n-C14:0) (EC 3.1.1.5), no gene assigned.
- CDP-1,2-ditetradecanoylglycerol + Glycerol-3-phosphate <-> Phosphatidylglycerophosphate ditetradecanoyl + CMP in the cytosol. Phosphatidylglycerol synthase (n-C14:0) (EC 2.7.8.5), no gene assigned.
- 0.005 Phosphatidylglycerophosphate dihexadecanoyl + 0.005 Phosphatidylglycerol dioctadecanoyl + 0.005 Diglucosyl-1,2 dipalmitoylglycerol + 0.005 Diglucosyl-1,2 dimyristoylglycerol + 0.005 Monoglucosyl-1,2 dipalmitoylglycerol + 0.005 Monoglucosyl-1,2 dimyristoylglycerol + 0.005 Phosphatidylglycerophosphate ditetradecanoyl -> Lipid in the cytosol. Lipid composition, no gene assigned.
- H2O + 2-hexadecanoyl-sn-glycerol 3-phosphate <-> 2 H+ + Glycerol-3-phosphate + Palmitate in the cytosol. Lysophospholipase L2 (2-acylglycerophosphotidate, n-C16:0) (EC 3.1.1.5), no gene assigned.
- Glycerol-3-phosphate + CDP-1,2-dihexadecanoylglycerol <-> CMP + Phosphatidylglycerophosphate dihexadecanoyl in the cytosol. Phosphatidylglycerol synthase (n-C16:0) (EC 2.7.8.5), no gene assigned.
- H2O + 2-octadecanoyl-sn-glycerol 3-phosphate <-> 2 H+ + Glycerol-3-phosphate + ocdca in the cytosol. Lysophospholipase L2 (2-acylglycerophosphotidate, n-C18:0) (EC 3.1.1.5), no gene assigned.
- 1,2-dioctadecanoyl-sn-glycerol 3-phosphate + H2O <-> ocdca + 2-octadecanoyl-sn-glycerol 3-phosphate + H+ in the cytosol. Phospholipase A1 (phosphatidate, n-C18:0) (periplasm) (EC 3.1.1.32), no gene assigned.
- 1,2-dihexadecanoyl-sn-glycerol 3-phosphate + H2O <-> 2-hexadecanoyl-sn-glycerol 3-phosphate + H+ + Palmitate in the cytosol. Phospholipase A1 (phosphatidate, n-C16:0) (periplasm) (EC 3.1.1.32), no gene assigned.
- 1,2-ditetradecanoyl-sn-glycerol 3-phosphate + H2O <-> H+ + Myristic acid + 2-tetradecanoyl-sn-glycerol 3-phosphate in the cytosol. Phospholipase A1 (phosphatidate, n-C14:0) (periplasm) (EC 3.1.1.32), no gene assigned.
- 0.005 ABEE + 0.005 Mn2+ + 0.005 Na+ + 0.005 Ca2+ + 0.005 K+ + 0.005 BIOT + 0.005 PAN + 0.005 Pyridoxol + 0.005 Folate + 0.005 Nicotinamide + 0.005 Riboflavin + 0.005 Thiamin + 0.005 Co2+ + 0.005 Mg + 0.005 Fe2+ + 0.005 Cl- + 0.005 Acetyl-CoA + 0.0005 CoA + 0.0005 FAD + 0.005 NAD + 0.005 NADH + 0.005 NADP + 0.005 NADPH + 0.005 ATP + 0.005 ADP + 0.5 Phosphate + 0.005 PPi + 0.005 GTP + 0.005 GDP -> Cofactor Pool in the cytosol. Cofactor Pool, no gene assigned.
- 5 NADH + PPi + AMP + 6 Acetyl-CoA + 6 H+ + 5 FADH2 -> 5 H2O + ATP + 5 NAD + 6 CoA + 5 FAD + ddca in the cytosol. Fatty acid oxidation (Dodecanoate, Lauric Acid, C12:0), no gene assigned.
- 7 NADH + PPi + AMP + 8 Acetyl-CoA + 8 H+ + 7 FADH2 -> 7 H2O + ATP + 7 NAD + 8 CoA + 7 FAD + Palmitate in the cytosol. Fatty acid oxidation (n-C16:0), no gene assigned.
- 8 NADH + PPi + AMP + 9 Acetyl-CoA + 9 H+ + 8 FADH2 -> 8 H2O + ATP + 8 NAD + 9 CoA + 8 FAD + ocdca in the cytosol. Fatty acid oxidation (octadecanoate), no gene assigned.
- Isopentenyldiphosphate + DMAPP + H2 <-> PPi + 4 H+ + neryl diphosphate in the cytosol. RXN-11289, no gene assigned.
- neryl diphosphate + 3 H+ <-> neryl cation + PPi in the cytosol. RXN-11280, no gene assigned.
- alpha-terpinyl cation <-> H+ + (-)-beta-Phellandrene in the cytosol. RXN-11287, no gene assigned.
- CoA + Phenylpyruvate + 2 ferredoxin (oxidized) 2[4Fe-4S] <-> CO2 + H+ + Phenylacetyl-CoA + 2 ferredoxin (reduced) 2[4Fe-4S] in the cytosol. indolepyruvate ferredoxin oxidoreductase (phenylpyvurate), no gene assigned.
- Purine + Ribose 1-phosphate -> Nebularine + Phosphate in the cytosol. Purine-Nucleoside:Phosphate Ribosyltransferase (EC 2.4.2.1), encoded by cmiu:B1H56_03505.
- Adenosine 3-5-bisphosphate + H2O -> Phosphate + AMP in the cytosol. 3'(2'),5'-BISPHOSPHATE-NUCLEOTIDASE-RXN (EC 3.1.3.7), encoded by cmiu:B1H56_04400 or kst:KSMBR1_2007 or dal:Dalk_2742 or tal:Thal_0341 or pyg:AWM70_10665 or cmiu:B1H56_08825 or cmiu:B1H56_03425 or sri:SELR_12730 or gsu:GSU1306.
- H2O + 2 NAD + L-Histidinol <-> 2 NADH + 3 H+ + L-Histidine in the cytosol. Histidinol dehydrogenase (EC 1.1.1.23), encoded by cmiu:B1H56_04155.
- tRNA with a 3' cytidine + CTP <-> tRNA with a 3' CC + PPi + H+ in the cytosol. CTP:tRNA cytidylyltransferase (EC 2.7.7.72), encoded by cmiu:B1H56_11330 or dae:Dtox_0608 or tpk:JO40_00590.
- tRNA with a 3' CC + ATP <-> tRNA with a 3' CCA end + PPi + H+ in the cytosol. ATP:tRNA adenylyltransferase (EC 2.7.7.72), encoded by cmiu:B1H56_11330 or dae:Dtox_0608 or tpk:JO40_00590.
- NAD + 4-(Phosphonooxy)-threonine -> NADH + CO2 + 3-Amino-2-oxopropyl phosphate in the cytosol. 4-(phosphonooxy)threonine:NAD oxidoreductase (EC 1.1.1.262), encoded by rhj:HZY79_12550.
- H2S2O3 + O-Acetyl-L-serine + trdrd <-> Sulfite + trdox + Acetate + H+ + L-Cysteine in the cytosol. O3-Acetyl-L-serine acetate-lyase (adding hydrogen sulfide) (EC 2.5.1.47, 2.5.1.49), encoded by cmiu:B1H56_02330 or cmiu:B1H56_02410 or cmiu:B1H56_05460 or taz:TREAZ_3199 or deu:DBW_0252 or cmiu:B1H56_02320 or cmiu:B1H56_07715.
- 3 H2O + NADP + H2S <-> NADPH + 5 H+ + Sulfite in the cytosol. Hydrogen Sulfide Nadp Oxidoreductase, encoded by dpg:DESPIGER_1696 or rpc:RPC_0660 or tfr:BR63_02795.
- APS + trdrd <-> AMP + H+ + Sulfite + trdox in the cytosol. Amp,Sulfite:Thioredoxin-Disulfide Oxidoreductase(Adenosine-5'-Phosphosulfate-Forming) (EC 1.8.4.10), no gene assigned.
- ATP + D-Fructose <-> ADP + H+ + D-fructose-6-phosphate in the cytosol. Fructokinase (EC 2.7.1.1, 2.7.1.4), encoded by cmiu:B1H56_02580 or cmiu:B1H56_01825.
- (2Z,6Z,10Z,14Z,18Z,22Z,26Z,30Z,34E,38E)-3,7,11,15,19,23,27,31,35,39,43-undecamethyltetratetraconta-2,6,10,14,18,22,26,30,34,38,42-undecaen-1-yl phosphate + UDP-glucose <-> alpha-D-Glucopyranosyl-diphospho-ditrans,octacis-undecaprenol + UMP in the cytosol. UDP-glucose:ditrans,octacis-undecaprenyl-phosphate glucose phosphotransferase (EC 2.7.8.31), encoded by bic:LMTR13_09660.
- Vitamin K + NADH + H+ <-> Reduced Vitamin K + NAD in the cytosol. NADH:(quinone-acceptor) oxidoreductase (EC 1.6.5.2), encoded by axy:AXYL_05750 or pses:PSCI_0363 or dat:HRM2_16600 or mtp:Mthe_1261 or nth:Nther_0880 or nmv:NITMOv2_3605.
- Starch <-> Dextrin in the cytosol. Alpha-Amylase, Amy3, Putative / 1,4-Alpha-D-Glucan Glucanohydrolase, Putative (EC 3.2.1.1), encoded by cmiu:B1H56_05330 or badl:BADO_1639 or cmiu:B1H56_13560.
- Dihydrolipoamide + NAD <-> Lipoamide + NADH + H+ in the cytosol. Dihydrolipoamide Dehydrogenase (EC 1.8.1.4), encoded by cmiu:B1H56_07350 or cmiu:B1H56_00500 or cmiu:B1H56_13745.
- H+ + 3-Methyl-2-oxobutanoate + Lipoamide -> S-(2-Methylpropionyl)-dihydrolipoamide + CO2 in the cytosol. 3-Methyl-2-Oxobutanoate:Lipoamide Oxidoreductase(Decarboxylating And Acceptor-2-Methylpropanoylating) (EC 1.2.4.4), encoded by cmiu:B1H56_13740 or phm:PSMK_10410 or cmiu:B1H56_07345.
- 2-Oxo-3-methylvalerate + H+ + Lipoamide <-> S-(2-Methylbutanoyl)-dihydrolipoamide + CO2 in the cytosol. 2-oxoisovalerate dehydrogenase, putative / 3-methyl-2-oxobutanoate dehydrogenase, putative / branched-chain alpha-keto acid dehydrogenase E1 alpha subunit, putative (EC 1.2.4.4), encoded by cmiu:B1H56_13740 or phm:PSMK_10410 or cmiu:B1H56_07345.
- Pyruvate + H+ + Lipoamide -> CO2 + S-Acetyldihydrolipoamide in the cytosol. PYRUVATEDECARB-RXN (EC 1.2.4.1), encoded by lgo:JCM16774_1759 or spei:EHW89_04530 or lgo:JCM16774_1758.
- H2O + ATP + Selenomethionine <-> Se-Adenosylselenomethionine + Phosphate + PPi + H+ in the cytosol. Atp:L-Selenomethione S-Adenosyltransferase (EC 2.5.1.6), encoded by cmiu:B1H56_08775.
- ATP + N-Acetyl-beta-D-glucosamine <-> 2-acetamido-2-deoxy-1-O-phosphonato-alpha-D-glucopyranose + ADP + H+ in the cytosol. ATP:N-acetyl-D-glucosamine 1-phosphotransferase (EC 2.7.1.162), encoded by rva:Rvan_3095 or sgn:SGRA_0649.
- NADP + Sorbitol <-> L-Sorbose + NADPH + H+ in the cytosol. D-glucitol:NADP+ oxidoreductase (EC 1.1.1.289), encoded by taz:TREAZ_3467 or capr:EQM14_03885.
- D-Glucuronyl-N-acetyl-1,3-beta-D-galactosaminylproteoglycan + UDP-N-acetyl-D-galactosamine <-> N-Acetyl-beta-D-galactosaminyl-1,4-beta-D-glucuronyl-N-acetyl-1,3- beta-D-galactosaminylproteoglycan + UDP in the cytosol. Udp-N-Acetyl-D-Galactosamine:D-Glucuronyl-N-Acetyl-1,3-Beta-D-Galactosaminylproteoglycan Beta-1,4-N-Acetylgalactosaminyltransferase (EC 2.4.1.175), encoded by this:HZT40_01845.
- dTDPglucose <-> dTDP-galactose in the cytosol. dTDPglucose 4-epimerase (EC 5.1.3.2), encoded by cmiu:B1H56_01015 or cmiu:B1H56_00905.
- tRNA uridine + C15812 + ATP <-> tRNA containing s2U + C15811 + PPi + AMP in the cytosol. [enzyme]-S-sulfanylcysteine:tRNA-uridine sulfurtransferase(ATP-hydrolysing) (EC 2.8.1.4), encoded by rrd:RradSPS_1358 or cmiu:B1H56_02220 or rxy:Rxyl_1354.
- Base Q + tRNA guanine <-> tRNA queuine + Guanine in the cytosol. tRNA-guanine:queuine tRNA-ribosyltransferase (EC 2.4.2.29), encoded by cmiu:B1H56_01720 or psf:PSE_3210.
- 2-Hydroxyethyl-ThPP + Pyruvate <-> TPP + (2S)-2-hydroxy-2-methyl-3-oxobutanoate in the cytosol. (S)-2-Acetolactate pyruvate-lyase (carboxylating) (EC 2.2.1.6), encoded by cmiu:B1H56_08535 or cmiu:B1H56_01000 or cmiu:B1H56_08530.
- 2-Oxobutyrate + 2-Hydroxyethyl-ThPP <-> TPP + 2-Aceto-2-hydroxybutanoate in the cytosol. (S)-2-Aceto-2-hydroxybutanoate pyruvate-lyase (carboxylating) (EC 2.2.1.6), encoded by cmiu:B1H56_08535 or cmiu:B1H56_01000 or cmiu:B1H56_08530.
- Pyruvate + 2-Hydroxyethyl-ThPP <-> TPP + ALCTT in the cytosol. 2-Acetolactate pyruvate-lyase (carboxylating) (EC 2.2.1.6), encoded by cmiu:B1H56_08535 or cmiu:B1H56_01000 or cmiu:B1H56_08530.
- Se-Methylselenocysteine + (5-L-Glutamyl)-peptide <-> 5-L-Glutamyl-Se-methylselenocysteine + Peptide in the cytosol. (5-L-Glutamyl)-Peptide:Se-Methylselenocysteine 5-Glutamyltransferase (EC 2.3.2.2), encoded by hpaz:K756_11830.
- Leukotriene C4 + H2O <-> LTD4 + 2-Aminoglutaric acid in the cytosol. gamma-glutamyltranspeptidase family protein (EC 2.3.2.2), encoded by hpaz:K756_11830.
- 2-Aminoglutaric acid + H+ + L-3-Cyanoalanine -> gamma-Glutamyl-3-aminopropiononitrile + H2O + CO2 in the cytosol. Gamma Glutamyl Beta Aminopropiononitrile Amidohydrolase, encoded by hpaz:K756_11830.
- UDP-L-arabinofuranose <-> UDP-L-arabinose in the cytosol. Os03g0599800 protein (EC 5.4.99.30), encoded by atm:ANT_29290.
- 5beta-Cholestane-3alpha,7alpha,26-triol + NAD <-> 3alpha,7alpha-Dihydroxy-5beta-cholestan-26-al + NADH + H+ in the cytosol. rxn03282 (EC 1.1.1.1), encoded by tma:TM0920 or bfr:BF1290 or asac:ATHSA_1473 or rho:RHOM_16595 or abut:Ami103574_05030.
- H2O + NAD + 3alpha,7alpha-Dihydroxy-5beta-cholestan-26-al <-> 3alpha,7alpha-Dihydroxy-5beta-cholestanate + NADH + 2 H+ in the cytosol. 3alpha,7alpha-Dihydroxy-5beta-cholestan-26-al:NAD+ oxidoreductase (EC 1.2.1.3), encoded by cmiu:B1H56_02515 or cmiu:B1H56_02180.
- 2-Propyn-1-al + H2O + NAD <-> Propynoate + NADH + 2 H+ in the cytosol. 2-Propyn-1-al:NAD+ oxidoreductase (EC 1.2.1.3), encoded by cmiu:B1H56_02515 or cmiu:B1H56_02180.
- H2O + NAD + UDP-glucose -> NADH + 4 H+ + UDPglucuronate in the cytosol. Udp Glucose Nad 6 Oxidoreductase, encoded by cmiu:B1H56_06940.
- N-Acetyl-beta-D-galactosaminyl-(1->4)-beta-D- glucuronosylproteoglycan + UDPglucuronate <-> beta-D-Glucuronosyl-(1->3)-N-acetyl-beta-D-galactosaminyl-(1->4)- beta-D-glucuronosylproteoglycan + UDP in the cytosol. Alpha-D-Glucuronate:N-Acetyl-Beta-D-Galactosaminyl-(1->4)-Beta-D-Glucuronosyl-Proteoglycan 3-Beta-Glucuronosyltransferase (EC 2.4.1.226), encoded by this:HZT40_01845.
- NADH + H+ + Oxidized glutathione <-> NAD + 2 GSH in the cytosol. glutathione-disulfide reductase (EC 1.8.1.7), encoded by upv:EJN92_04625 or cmiu:B1H56_06580.
- H2O + Melibiose <-> Galactose + ALPHA-D-GLUCOSE in the cytosol. Melibiose Galactohydrolase (Glc-A), encoded by cmiu:B1H56_13175 or cmiu:B1H56_14130.
- Cobalt-precorrin 6B + 2 S-Adenosyl-L-methionine <-> Cobalt-precorrin 8 + CO2 + 2 S-Adenosyl-homocysteine + H+ in the cytosol. precorrin-6Y C5,15-methyltransferase (decarboxylating) (EC 2.1.1.132), encoded by mbn:Mboo_1230.
- 0.5 CTP + 0.5 UTP + 2 ATP + 0.5 GTP + H2O -> RNA transcription + 2 ADP + 2 Phosphate + PPi in the cytosol. RNA transcription, no gene assigned.
- N-Acetyl-beta-D-mannosaminyl-1,4-N-acetyl-D- glucosaminyldiphosphoundecaprenol + CDPglycerol -> Teichoic acid + CMP in the cytosol. Teichoic acid biosynthesis, no gene assigned.
- 1.5 generic peptidoglycan (mass) + 0.05 Teichoic acid -> Cell Wall polymer in the cytosol. Gram positive cell wall biosynthesis, no gene assigned.
- 4 Catechol + Quinol + O2 -> 5 (4-hydroxyphenyl)oxidanyl + 2 H2O + H+ in the cytosol. Urishiol Oxidase (EC 1.10.3.2), no gene assigned.
- 1,2-Diacyl-sn-glycerol dihexadecanoyl + ATP <-> ADP + 1,2-dihexadecanoyl-sn-glycerol 3-phosphate in the cytosol. diacylglycerol kinase (n-C16:0) (EC 2.7.1.107), no gene assigned.
- CDP-1,2-dihexadecanoylglycerol + H2O <-> CMP + H+ + 1,2-dihexadecanoyl-sn-glycerol 3-phosphate in the cytosol. CDP-Diacylglycerol pyrophostatase (n-C16:0) (EC 3.6.1.26), no gene assigned.
- UDP-glucose + 1,2-Diacyl-sn-glycerol dihexadecanoyl <-> UDP + Monoglucosyl-1,2 dipalmitoylglycerol in the cytosol. palmitoyl-UDP-glucosyltransferase (monoglucosyl), no gene assigned.
- UDP-glucose + Monoglucosyl-1,2 dipalmitoylglycerol <-> UDP + Diglucosyl-1,2 dipalmitoylglycerol in the cytosol. palmitoyl-UDP-glucosyltransferase (diglucosyl), no gene assigned.
- NADP + H+ + Fenchyl alcohol <-> (R)-(+)-Citronellal + NADPH in the cytosol. alcohol dehydrogenase [NAD(P)+] (EC 1.1.1.71), no gene assigned.
- H2O + NAD + (R)-(+)-Citronellal <-> NADH + Decanoate in the cytosol. Aldehyde Dehydrogenase [Nad(P)+] (EC 1.2.1.5), no gene assigned.
- ProtoporphyrinogenIX <-> 6 H+ + Protoporphyrin in the cytosol. protoporphyrinogen oxidase anaerobic, no gene assigned.
- 3 Fumarate + ProtoporphyrinogenIX <-> 3 Succinate + Protoporphyrin in the cytosol. protoporphyrinogen oxidase (anaerobic) (EC 1.3.3.4), no gene assigned.
- dATP + 0.5 dCTP + TTP + 0.5 dGTP + 4 ATP + H2O -> DNA replication + 4 ADP + 4 Phosphate + PPi in the cytosol. DNA replication, no gene assigned.
- 1,2-Diacyl-sn-glycerol ditetradecanoyl + UDP-glucose <-> UDP + Monoglucosyl-1,2 dimyristoylglycerol in the cytosol. myristoyl-UDP-glucosyltransferase (monoglucosyl), no gene assigned.
- UDP-glucose + Monoglucosyl-1,2 dimyristoylglycerol <-> UDP + Diglucosyl-1,2 dimyristoylglycerol in the cytosol. myristoyl-UDP-glucosyltransferase (diglucosyl), no gene assigned.
- O2 + 2 H+ + ABEE + NADH-P-OR-NOP <-> H2O + CO2 + p-Aminophenol + NAD(P)+ in the cytosol. 4-Aminobenzoate Hydroxylase (EC 1.14.13.27), no gene assigned.
- CDP-1,2-ditetradecanoylglycerol + H2O <-> CMP + H+ + 1,2-ditetradecanoyl-sn-glycerol 3-phosphate in the cytosol. CDP-Diacylglycerol pyrophostatase (n-C14:0) (EC 3.6.1.26), no gene assigned.
- ATP + 1,2-Diacyl-sn-glycerol ditetradecanoyl <-> ADP + 1,2-ditetradecanoyl-sn-glycerol 3-phosphate in the cytosol. diacylglycerol kinase (n-C14:0) (EC 2.7.1.107), no gene assigned.
- H2O [extracellular] + ATP [cytosol] + 2 K+ [extracellular] + 3 Na+ [extracellular] <-> ADP [cytosol] + Phosphate [cytosol] + H+ [cytosol] + 2 K+ [cytosol] + 3 Na+ [cytosol]. Sodium Pump (EC 3.6.3.9, 7.2.2.l), no gene assigned.
- Undecaprenyl-diphospho-N-acetylmuramoyl-(N-acetylglucosamine)-L-alanyl-gamma-D-glutamyl-L-lysyl-D-alanyl-D-alanine + Undecaprenyl-diphospho-N-acetylmuramoyl--N-acetylglucosamine-L-ala-D-glu-meso-2-6-diaminopimeloyl-D-ala-D-ala + 4 ATP + H2O -> generic peptidoglycan (mass) + Bactoprenyl diphosphate + 0.5 D-Alanine + 4 ADP + 4 Phosphate in the cytosol. Peptidoglycan synthesis, no gene assigned.
- Homocysteine <-> H+ + H2S + 2-Aminobut-2-enoate in the cytosol. L-homocysteine hydrogen-sulfide-lyase (EC 4.4.1.2), no gene assigned.
- 3 Nitrite <-> H2O + H+ + Nitrate + 2 NO in the cytosol. Nitrite:Nitrite Oxidoreductase (EC 1.7.6.1), no gene assigned.
- NADH + 2 O2 + 2 NO -> NAD + H+ + 2 Nitrate in the cytosol. nitric oxide, NAD(P)H2:oxygen oxidoreductase (EC 1.14.12.17), no gene assigned.
- 2 Phosphatidylglycerol dioctadecanoyl <-> cardiolipin tetraoctadecanoyl + Glycerol in the cytosol. cardiolipin synthase (periplasmic, n-C18:0), no gene assigned.
- cardiolipin tetraoctadecanoyl + H2O <-> 1,2-dioctadecanoyl-sn-glycerol 3-phosphate + Phosphatidylglycerol dioctadecanoyl in the cytosol. cardiolipin hydrolase (periplasm, n-C18:0), no gene assigned.